Thiamine metabolism in Nocardiopsis dassonvillei (strain ATCC 23218 / DSM 43111 / IMRU 509 / JCM 7437 / NCTC 10488)
Subsystem of Path2Models BMID000000141947, a genome-scale metabolic model of Nocardiopsis dassonvillei (strain ATCC 23218 / DSM 43111 / IMRU 509 / JCM 7437 / NCTC 10488). It holds 11 reactions and 10 genes.
The model assigns no subsystems; reactions are grouped by the KEGG pathway of their KEGG reaction, so a group may be only a fragment of its pathway. Arrows are two-way because the pipeline did not curate directions.

reaction | equation | compartment | EC | gene rule | PMID
Thiamin hydrolase | H2O + Thiamine <=> H(+) + 4-amino-5-hydroxymethyl-2-methylpyrimidine + 5-(2-hydroxyethyl)-4-methylthiazole | intracellular | 3.5.99.2 | Ndas_5262 | -
R03472 | 4-amino-5-hydroxymethyl-2-methylpyrimidine <=> 5-amino-1-(5-phosphonato-D-ribosyl)imidazol-3-ium | intracellular | - | Ndas_3703 | -
ATP:4-amino-5-hydroxymethyl-2-methylpyrimidine 5-phosphotransferase | H(+) + ADP + 4-amino-2-methyl-5-phosphonatomethylpyrimidine(2-) <=> ATP + 4-amino-5-hydroxymethyl-2-methylpyrimidine | intracellular | 2.7.1.49 | Ndas_0605 | -
glycine oxidase | 2-iminoacetate <=> glycine | intracellular | 1.4.3.19 | Ndas_3116 | -
L-cysteine:[ThiI] sulfurtransferase | L-cysteine zwitterion + [Enzyme]-cysteine <=> L-alanine zwitterion + [Enzyme]-S-sulfanylcysteine | intracellular | 2.8.1.7 | Ndas_2959 or Ndas_3781 | -
R07461 | [Enzyme]-S-sulfanylcysteine + C15813 <=> C15814 | intracellular | - | Ndas_3122 | -
ATP:4-amino-2-methyl-5-phosphomethylpyrimidine phosphotransferase | 2-Methyl-4-amino-5-hydroxymethylpyrimidine diphosphate + ADP <=> ATP + 4-amino-2-methyl-5-phosphonatomethylpyrimidine(2-) | intracellular | 2.7.4.7 | Ndas_0605 | -
2-methyl-4-amino-5-hydroxymethylpyrimidine-diphosphate:4-methyl-5-(2-phosphoethyl)-thiazole 2-methyl-4-aminopyridine-5-methenyltransferase | H(+) + 2-Methyl-4-amino-5-hydroxymethylpyrimidine diphosphate + 4-methyl-5-(2-phosphonatooxyethyl)thiazole(2-) <=> diphosphate(3-) + thiamine(1+) monophosphate(2-) | intracellular | 2.5.1.3 | Ndas_3114 | -
ATP:thiamin-phosphate phosphotransferase | ATP + thiamine(1+) monophosphate(2-) <=> ADP + Thiamine diphosphate | intracellular | 2.7.4.16 | Ndas_0204 | -
Thiamin diphosphate phosphohydrolase | H2O + Thiamine diphosphate <=> H(+) + thiamine(1+) monophosphate(2-) + phosphate | intracellular | 3.6.1.15 | Ndas_0204 | -
1-Deoxy-D-xylulose-5-phosphate pyruvate-lyase (carboxylating) | H(+) + pyruvate + D-glyceraldehyde 3-phosphate <=> CO(2) + 1-deoxy-D-xylulose 5-phosphate(2-) | intracellular | 2.2.1.7 | Ndas_2848 | -

Genes: Ndas_0204, Ndas_5262, Ndas_3116, Ndas_3122, Ndas_2959, Ndas_3781, Ndas_3703, Ndas_0605, Ndas_3114, Ndas_2848